Transport, Inner Membrane in Butyrivibrio crossotus DSM 2876
Subsystem of EMBL GEMs Butyrivibrio crossotus DSM 2876, a genome-scale metabolic model of Butyrivibrio crossotus DSM 2876. It holds 63 reactions and 16 genes.
The model file names no subsystems; reactions are grouped by the subsystem or pathway that their identifiers have in BiGG, VMH, KEGG or MetaCyc, so a group may be only a fragment of its pathway.

reaction | equation | compartment | EC | gene rule | PMID
1,2 diacylglycerol transport via flipping (periplasm to cytoplasm, n-C18:0) | 1,2-Diacyl-sn-glycerol (dioctadecanoyl, n-C18:0) [periplasm] -> 1,2-Diacyl-sn-glycerol (dioctadecanoyl, n-C18:0) [cytosol] | several | - | - | -
(R)-Propane-1,2-diol facilitated transport (periplasm) | (R)-Propane-1,2-diol [periplasm] <-> (R)-Propane-1,2-diol [cytosol] | several | - | - | -
2-Acyl-sn-glycero-3-phosphatidate (n-C18:1) transporter via facilitated diffusion (periplasm) | 2-octadec-11-enoyl-sn-glycerol 3-phosphate [periplasm] -> 2-octadec-11-enoyl-sn-glycerol 3-phosphate [cytosol] | several | - | - | -
2-Acyl-sn-glycero-3-phosphoethanolamine (n-C12:0) transporter via facilitated diffusion (periplasm) | 2-Acyl-sn-glycero-3-phosphoethanolamine (n-C12:0) [periplasm] -> 2-Acyl-sn-glycero-3-phosphoethanolamine (n-C12:0) [cytosol] | several | - | - | -
2-Acyl-sn-glycero-3-phosphoethanolamine (n-C14:0) transporter via facilitated diffusion (periplasm) | 2-Acyl-sn-glycero-3-phosphoethanolamine (n-C14:0) [periplasm] -> 2-Acyl-sn-glycero-3-phosphoethanolamine (n-C14:0) [cytosol] | several | - | - | -
2-Acyl-sn-glycero-3-phosphoethanolamine (n-C14:1) transporter via facilitated diffusion (periplasm) | 2-Acyl-sn-glycero-3-phosphoethanolamine (n-C14:1) [periplasm] -> 2-Acyl-sn-glycero-3-phosphoethanolamine (n-C14:1) [cytosol] | several | - | - | -
2-Acyl-sn-glycero-3-phosphoethanolamine (n-C16:0) transporter via facilitated diffusion (periplasm) | 2-Acyl-sn-glycero-3-phosphoethanolamine (n-C16:0) [periplasm] -> 2-Acyl-sn-glycero-3-phosphoethanolamine (n-C16:0) [cytosol] | several | - | - | -
2-Acyl-sn-glycero-3-phosphoethanolamine (n-C16:1) transporter via facilitated diffusion (periplasm) | 2-Acyl-sn-glycero-3-phosphoethanolamine (n-C16:1) [periplasm] -> 2-Acyl-sn-glycero-3-phosphoethanolamine (n-C16:1) [cytosol] | several | - | - | -
2-Acyl-sn-glycero-3-phosphoethanolamine (n-C18:0) transporter via facilitated diffusion (periplasm) | 2-Acyl-sn-glycero-3-phosphoethanolamine (n-C18:0) [periplasm] -> 2-Acyl-sn-glycero-3-phosphoethanolamine (n-C18:0) [cytosol] | several | - | - | -
2-Acyl-sn-glycero-3-phosphoethanolamine (n-C18:1) transporter via facilitated diffusion (periplasm) | 2-Acyl-sn-glycero-3-phosphoethanolamine (n-C18:1) [periplasm] -> 2-Acyl-sn-glycero-3-phosphoethanolamine (n-C18:1) [cytosol] | several | - | - | -
2-Acyl-sn-glycero-3-phosphoglycerol (n-C12:0) transporter via facilitated diffusion (periplasm) | 2-Acyl-sn-glycero-3-phosphoglycerol (n-C12:0) [periplasm] -> 2-Acyl-sn-glycero-3-phosphoglycerol (n-C12:0) [cytosol] | several | - | - | -
2-Acyl-sn-glycero-3-phosphoglycerol (n-C14:0) transporter via facilitated diffusion (periplasm) | 2-Acyl-sn-glycero-3-phosphoglycerol (n-C14:0) [periplasm] -> 2-Acyl-sn-glycero-3-phosphoglycerol (n-C14:0) [cytosol] | several | - | - | -
2-Acyl-sn-glycero-3-phosphoglycerol (n-C14:1) transporter via facilitated diffusion (periplasm) | 2-Acyl-sn-glycero-3-phosphoglycerol (n-C14:1) [periplasm] -> 2-Acyl-sn-glycero-3-phosphoglycerol (n-C14:1) [cytosol] | several | - | - | -
2-Acyl-sn-glycero-3-phosphoglycerol (n-C16:0) transporter via facilitated diffusion (periplasm) | 2-Acyl-sn-glycero-3-phosphoglycerol (n-C16:0) [periplasm] -> 2-Acyl-sn-glycero-3-phosphoglycerol (n-C16:0) [cytosol] | several | - | - | -
2-Acyl-sn-glycero-3-phosphoglycerol (n-C16:1) transporter via facilitated diffusion (periplasm) | 2-Acyl-sn-glycero-3-phosphoglycerol (n-C16:1) [periplasm] -> 2-Acyl-sn-glycero-3-phosphoglycerol (n-C16:1) [cytosol] | several | - | - | -
2-Acyl-sn-glycero-3-phosphoglycerol (n-C18:0) transporter via facilitated diffusion (periplasm) | 2-Acyl-sn-glycero-3-phosphoglycerol (n-C18:0) [periplasm] -> 2-Acyl-sn-glycero-3-phosphoglycerol (n-C18:0) [cytosol] | several | - | - | -
2-Acyl-sn-glycero-3-phosphoglycerol (n-C18:1) transporter via facilitated diffusion (periplasm) | 2-Acyl-sn-glycero-3-phosphoglycerol (n-C18:1) [periplasm] -> 2-Acyl-sn-glycero-3-phosphoglycerol (n-C18:1) [cytosol] | several | - | - | -
Adenine transport via proton symport (reversible) (periplasm) | Adenine [periplasm] + H+ [periplasm] <-> Adenine [cytosol] + H+ [cytosol] | several | - | NQ527_RS01350 | -
L-arginine transport via ABC system (periplasm) | ATP [cytosol] + H2O [cytosol] + L-Arginine [periplasm] -> ADP [cytosol] + L-Arginine [cytosol] + H+ [cytosol] + Phosphate [cytosol] | several | 3.6.3.21 | NQ527_RS10870 and NQ527_RS02515 | -
Butanol transport via proton symport (periplasm) | H+ [periplasm] + Butanol [periplasm] <-> H+ [cytosol] + Butanol [cytosol] | several | - | - | -
Calcium transport via ABC system (periplasm) | ATP [cytosol] + H2O [cytosol] + Calcium [periplasm] -> ADP [cytosol] + Calcium [cytosol] + H+ [cytosol] + Phosphate [cytosol] | several | 3.6.3.8 | NQ527_RS03805 | -
CO2 transporter via diffusion (periplasm) | CO2 [periplasm] <-> CO2 [cytosol] | several | - | none (spontaneous) | -
Copper transport via ABC system (periplasm) | ATP [cytosol] + H2O [cytosol] + Cu2+ [periplasm] -> ADP [cytosol] + Cu2+ [cytosol] + H+ [cytosol] + Phosphate [cytosol] | several | 3.6.3.4 | NQ527_RS07805 and NQ527_RS07810 and NQ527_RS07815 | -
D-alanine transport in via proton symport (periplasm) | D-Alanine [periplasm] + H+ [periplasm] -> D-Alanine [cytosol] + H+ [cytosol] | several | - | - | -
D-arabinose transport via proton antiport (periplasm) | H+ [periplasm] + D Arabinose [cytosol] -> H+ [cytosol] + D Arabinose [periplasm] | several | - | NQ527_RS11420 | -
Iron (II) transport via ABC system (GTP) (periplasm) | GTP [cytosol] + H2O [cytosol] + Fe2+ [periplasm] -> Fe2+ [cytosol] + GDP [cytosol] + H+ [cytosol] + Phosphate [cytosol] | several | - | era | -
Iron (III) transport via ABC system (GTP) (periplasm) | GTP [cytosol] + H2O [cytosol] + Fe3+ [periplasm] -> Fe3+ [cytosol] + GDP [cytosol] + H+ [cytosol] + Phosphate [cytosol] | several | - | era | -
Glycerol transport via channel (periplasm) | Glycerol [cytosol] <-> Glycerol [periplasm] | several | - | none (spontaneous) | -
H2O transport via diffusion (periplasm) | H2O [periplasm] <-> H2O [cytosol] | several | - | none (spontaneous) | -
Hexanoate transport via proton symport, reversible (periplasm) | H+ [periplasm] + Hexanoate (n-C6:0) [periplasm] <-> H+ [cytosol] + Hexanoate (n-C6:0) [cytosol] | several | - | - | -
L-histidine transport via ABC system (periplasm) | ATP [cytosol] + H2O [cytosol] + L-Histidine [periplasm] -> ADP [cytosol] + H+ [cytosol] + L-Histidine [cytosol] + Phosphate [cytosol] | several | 3.6.3.21 | NQ527_RS10870 and NQ527_RS02515 | -
L-alanyl-L-glutamate transport in via proton symport (periplasm) | L-alanine-L-glutamate [periplasm] + H+ [periplasm] -> L-alanine-L-glutamate [cytosol] + H+ [cytosol] | several | - | - | -
L-lysine transport via ABC system (periplasm) | ATP [cytosol] + H2O [cytosol] + L-Lysine [periplasm] -> ADP [cytosol] + H+ [cytosol] + L-Lysine [cytosol] + Phosphate [cytosol] | several | 3.6.3.21 | NQ527_RS10870 and NQ527_RS02515 | -
Methanol reversible transport via diffusion (periplasm) | Methanol [periplasm] <-> Methanol [cytosol] | several | - | none (spontaneous) | -
Phosphatidate transport via ABC system (n-C18:1, periplasm) | ATP [cytosol] + H2O [cytosol] + 1,2-dioctadec-11-enoyl-sn-glycerol 3-phosphate [cytosol] -> ADP [cytosol] + H+ [cytosol] + Phosphate [cytosol] + 1,2-dioctadec-11-enoyl-sn-glycerol 3-phosphate [periplasm] | several | - | NQ527_RS04395 or NQ527_RS04270 | -
Phosphatidylethanolamine transport via ABC system (n-C12:0, periplasm) | ATP [cytosol] + H2O [cytosol] + Phosphatidylethanolamine (didodecanoyl, n-C12:0) [cytosol] -> ADP [cytosol] + H+ [cytosol] + Phosphate [cytosol] + Phosphatidylethanolamine (didodecanoyl, n-C12:0) [periplasm] | several | - | NQ527_RS09665 or NQ527_RS04395 or NQ527_RS04270 | -
Phosphatidylethanolamine transport via ABC system (n-C14:0, periplasm) | ATP [cytosol] + H2O [cytosol] + Phosphatidylethanolamine (ditetradecanoyl, n-C14:0) [cytosol] -> ADP [cytosol] + H+ [cytosol] + Phosphate [cytosol] + Phosphatidylethanolamine (ditetradecanoyl, n-C14:0) [periplasm] | several | - | NQ527_RS04395 or NQ527_RS04270 | -
Phosphatidylethanolamine transport via ABC system (n-C14:1, periplasm) | ATP [cytosol] + H2O [cytosol] + Phosphatidylethanolamine (ditetradec-7-enoyl, n-C14:1) [cytosol] -> ADP [cytosol] + H+ [cytosol] + Phosphate [cytosol] + Phosphatidylethanolamine (ditetradec-7-enoyl, n-C14:1) [periplasm] | several | - | NQ527_RS04395 or NQ527_RS04270 | -
Phosphatidylethanolamine transport via ABC system (n-C16:0, periplasm) | ATP [cytosol] + H2O [cytosol] + Phosphatidylethanolamine (dihexadecanoyl, n-C16:0) [cytosol] -> ADP [cytosol] + H+ [cytosol] + Phosphate [cytosol] + Phosphatidylethanolamine (dihexadecanoyl, n-C16:0) [periplasm] | several | - | NQ527_RS09665 or NQ527_RS04395 or NQ527_RS04270 | -
Phosphatidylethanolamine transport via ABC system (n-C16:1, periplasm) | ATP [cytosol] + H2O [cytosol] + Phosphatidylethanolamine (dihexadec-9enoyl, n-C16:1) [cytosol] -> ADP [cytosol] + H+ [cytosol] + Phosphate [cytosol] + Phosphatidylethanolamine (dihexadec-9enoyl, n-C16:1) [periplasm] | several | - | NQ527_RS09665 or NQ527_RS04395 or NQ527_RS04270 | -
Phosphatidylethanolamine transport via ABC system (n-C18:0, periplasm) | ATP [cytosol] + H2O [cytosol] + Phosphatidylethanolamine (dioctadecanoyl, n-C18:0) [cytosol] -> ADP [cytosol] + H+ [cytosol] + Phosphate [cytosol] + Phosphatidylethanolamine (dioctadecanoyl, n-C18:0) [periplasm] | several | - | NQ527_RS09665 or NQ527_RS04395 or NQ527_RS04270 | -
Phosphatidylethanolamine transport via ABC system (n-C18:1, periplasm) | ATP [cytosol] + H2O [cytosol] + Phosphatidylethanolamine (dioctadec-11-enoyl, n-C18:1) [cytosol] -> ADP [cytosol] + H+ [cytosol] + Phosphate [cytosol] + Phosphatidylethanolamine (dioctadec-11-enoyl, n-C18:1) [periplasm] | several | - | NQ527_RS09665 or NQ527_RS04395 or NQ527_RS04270 | -
Phosphatidylglycerol transport via ABC system (n-C12:0, periplasm) | ATP [cytosol] + H2O [cytosol] + Phosphatidylglycerol (didodecanoyl, n-C12:0) [cytosol] -> ADP [cytosol] + H+ [cytosol] + Phosphate [cytosol] + Phosphatidylglycerol (didodecanoyl, n-C12:0) [periplasm] | several | - | NQ527_RS04395 or NQ527_RS04270 | -
Phosphatidylglycerol transport via ABC system (n-C14:0, periplasm) | ATP [cytosol] + H2O [cytosol] + Phosphatidylglycerol (ditetradecanoyl, n-C14:0) [cytosol] -> ADP [cytosol] + H+ [cytosol] + Phosphate [cytosol] + Phosphatidylglycerol (ditetradecanoyl, n-C14:0) [periplasm] | several | - | NQ527_RS04395 or NQ527_RS04270 | -
Phosphatidylglycerol transport via ABC system (n-C14:1, periplasm) | ATP [cytosol] + H2O [cytosol] + Phosphatidylglycerol (ditetradec-7-enoyl, n-C14:1) [cytosol] -> ADP [cytosol] + H+ [cytosol] + Phosphate [cytosol] + Phosphatidylglycerol (ditetradec-7-enoyl, n-C14:1) [periplasm] | several | - | NQ527_RS04395 or NQ527_RS04270 | -
Phosphatidylglycerol transport via ABC system (n-C16:0, periplasm) | ATP [cytosol] + H2O [cytosol] + Phosphatidylglycerol (dihexadecanoyl, n-C16:0) [cytosol] -> ADP [cytosol] + H+ [cytosol] + Phosphate [cytosol] + Phosphatidylglycerol (dihexadecanoyl, n-C16:0) [periplasm] | several | - | NQ527_RS04395 or NQ527_RS04270 | -
Phosphatidylglycerol transport via ABC system (n-C16:1, periplasm) | ATP [cytosol] + H2O [cytosol] + Phosphatidylglycerol (dihexadec-9-enoyl, n-C16:1) [cytosol] -> ADP [cytosol] + H+ [cytosol] + Phosphate [cytosol] + Phosphatidylglycerol (dihexadec-9-enoyl, n-C16:1) [periplasm] | several | - | NQ527_RS04395 or NQ527_RS04270 | -
Phosphatidylglycerol transport via ABC system (n-C18:0, periplasm) | ATP [cytosol] + H2O [cytosol] + Phosphatidylglycerol (dioctadecanoyl, n-C18:0) [cytosol] -> ADP [cytosol] + H+ [cytosol] + Phosphate [cytosol] + Phosphatidylglycerol (dioctadecanoyl, n-C18:0) [periplasm] | several | - | NQ527_RS04395 or NQ527_RS04270 | -
Phosphatidylglycerol transport via ABC system (n-C18:1, periplasm) | ATP [cytosol] + H2O [cytosol] + Phosphatidylglycerol (dioctadec-11-enoyl, n-C18:1) [cytosol] -> ADP [cytosol] + H+ [cytosol] + Phosphate [cytosol] + Phosphatidylglycerol (dioctadec-11-enoyl, n-C18:1) [periplasm] | several | - | NQ527_RS04395 or NQ527_RS04270 | -
Phosphatidylglycerophosphate transport via ABC system (n-C12:0, periplasm) | ATP [cytosol] + H2O [cytosol] + Phosphatidylglycerophosphate (didodecanoyl, n-C12:0) [cytosol] -> ADP [cytosol] + H+ [cytosol] + Phosphate [cytosol] + Phosphatidylglycerophosphate (didodecanoyl, n-C12:0) [periplasm] | several | - | NQ527_RS09665 or NQ527_RS04395 or NQ527_RS04270 | -
Phosphatidylglycerophosphate transport via ABC system (n-C14:0, periplasm) | ATP [cytosol] + H2O [cytosol] + Phosphatidylglycerophosphate (ditetradecanoyl, n-C14:0) [cytosol] -> ADP [cytosol] + H+ [cytosol] + Phosphate [cytosol] + Phosphatidylglycerophosphate (ditetradecanoyl, n-C14:0) [periplasm] | several | - | NQ527_RS04395 or NQ527_RS04270 | -
Phosphatidylglycerophosphate transport via ABC system (n-C16:0, periplasm) | ATP [cytosol] + H2O [cytosol] + Phosphatidylglycerophosphate (dihexadecanoyl, n-C16:0) [cytosol] -> ADP [cytosol] + H+ [cytosol] + Phosphate [cytosol] + Phosphatidylglycerophosphate (dihexadecanoyl, n-C16:0) [periplasm] | several | - | NQ527_RS09665 or NQ527_RS04395 or NQ527_RS04270 | -
Phosphatidylglycerophosphate transport via ABC system (n-C16:1, periplasm) | ATP [cytosol] + H2O [cytosol] + Phosphatidylglycerophosphate (dihexadec-9-enoyl, n-C16:1) [cytosol] -> ADP [cytosol] + H+ [cytosol] + Phosphate [cytosol] + Phosphatidylglycerophosphate (dihexadec-9-enoyl, n-C16:1) [periplasm] | several | - | NQ527_RS09665 or NQ527_RS04395 or NQ527_RS04270 | -
Phosphatidylglycerophosphate transport via ABC system (n-C18:0, periplasm) | ATP [cytosol] + H2O [cytosol] + Phosphatidylglycerophosphate (dioctadecanoyl, n-C18:0) [cytosol] -> ADP [cytosol] + H+ [cytosol] + Phosphate [cytosol] + Phosphatidylglycerophosphate (dioctadecanoyl, n-C18:0) [periplasm] | several | - | NQ527_RS09665 or NQ527_RS04395 or NQ527_RS04270 | -
Phosphatidylglycerophosphate transport via ABC system (n-C18:1, periplasm) | ATP [cytosol] + H2O [cytosol] + Phosphatidylglycerophosphate (dioctadec-11-enoyl, n-C18:1) [cytosol] -> ADP [cytosol] + H+ [cytosol] + Phosphate [cytosol] + Phosphatidylglycerophosphate (dioctadec-11-enoyl, n-C18:1) [periplasm] | several | - | NQ527_RS09665 or NQ527_RS04395 or NQ527_RS04270 | -
Phosphate transport in via three Na+ symporter (periplasm) | 3 Sodium [periplasm] + Phosphate [periplasm] -> 3 Sodium [cytosol] + Phosphate [cytosol] | several | - | NQ527_RS10060 | -
Na+/Propionate symporter (periplasm) | Sodium [periplasm] + Propionate (n-C3:0) [periplasm] -> Sodium [cytosol] + Propionate (n-C3:0) [cytosol] | several | - | putP | -
L-proline reversible transport via proton symport (periplasm) | H+ [periplasm] + L-Proline [periplasm] <-> H+ [cytosol] + L-Proline [cytosol] | several | - | - | -
Na+/Proline-L symporter (periplasm) | Sodium [periplasm] + L-Proline [periplasm] -> Sodium [cytosol] + L-Proline [cytosol] | several | - | putP | -
D-ribose transport via ABC system (periplasm) | ATP [cytosol] + H2O [cytosol] + D-Ribose [periplasm] -> ADP [cytosol] + H+ [cytosol] + Phosphate [cytosol] + D-Ribose [cytosol] | several | 3.6.3.17 | NQ527_RS03140 | -
L-valine reversible transport via proton symport (periplasm) | H+ [periplasm] + L-Valine [periplasm] <-> H+ [cytosol] + L-Valine [cytosol] | several | - | - | -
Xanthine transport in via proton symport (periplasm) | H+ [periplasm] + Xanthine [periplasm] -> H+ [cytosol] + Xanthine [cytosol] | several | - | NQ527_RS08015 | -
Xanthine reversible transport (periplasm) | Xanthine [periplasm] <-> Xanthine [cytosol] | several | - | - | -

Genes: NQ527_RS01350, NQ527_RS10870, NQ527_RS02515, NQ527_RS03805, NQ527_RS07805, NQ527_RS07810, NQ527_RS07815, NQ527_RS11420, era, NQ527_RS04395, NQ527_RS04270, NQ527_RS09665, NQ527_RS10060, putP, NQ527_RS03140, NQ527_RS08015